AGORA 1.03 Helicobacter pylori 26695: Biotin metabolism
Organism: Helicobacter pylori 26695
19 reactions and 10 genes.

1. 8-amino-7-oxononanoate synthase, EC 2.3.1.47
   L-alanine + proton + Pimeloyl-CoA <-> 8-Amino-7-oxononanoate + carbon dioxide + Coenzyme A  (cytosol)
   Genes: 85962.8.peg.626

2. adenosylmethionine-8-amino-7-oxononanoate transaminase, EC 2.6.1.62
   8-Amino-7-oxononanoate + S-Adenosyl-L-methionine <-> S-Adenosyl-4-methylthio-2-oxobutanoate + 7,8-Diaminononanoate  (cytosol)
   Genes: 85962.8.peg.1015

3. dethiobiotin synthase, EC 6.3.3.3
   ATP + carbon dioxide + 7,8-Diaminononanoate -> ADP + Dethiobiotin + 3 proton + hydrogenphosphate  (cytosol)
   Genes: 85962.8.peg.30

4. Biotin synthase, EC 2.8.1.6
   S-Adenosyl-L-methionine + Dethiobiotin + Sulfur -> Biotin + 5-Deoxyadenosine + proton + L-methionine  (cytosol)
   Genes: 85962.8.peg.1471

5. 8-amino-7-oxononanoate synthase (pimeloyl-ACP), EC 2.3.1.47
   L-alanine + proton + Pimeloyl-ACP <-> 8-Amino-7-oxononanoate + acyl carrier protein + carbon dioxide  (cytosol)
   Genes: 85962.8.peg.591

6. biotin-[acetyl-CoA-carboxylase] ligase, irreversible
   Biotinyl-5-AMP + Diphosphate -> ATP + Biotin + proton  (cytosol)
   Genes: 85962.8.peg.1192

7. Biotin sulfoxide reductase
   d-biotin d-sulfoxide + proton + Nicotinamide adenine dinucleotide - reduced -> Biotin + Water + Nicotinamide adenine dinucleotide  (cytosol)
   Genes: 85962.8.peg.421

8. Biotin sulfoxide reductase, EC 1.-.-.-
   d-biotin d-sulfoxide + proton + Nicotinamide adenine dinucleotide phosphate - reduced -> Biotin + Water + Nicotinamide adenine dinucleotide phosphate  (cytosol)
   Genes: 85962.8.peg.421

9. biotin-carboxyl-carrier-protein:carbon-dioxide ligase (ADP-forming)
   Holocarboxylase (biotin covalent bound to Lys residue of apoC) + ATP + Bicarbonate -> ADP + Carboxybiotin-carboxyl-carrier protein + proton + hydrogenphosphate  (cytosol)
   Genes: 85962.8.peg.1192 and 85962.8.peg.382 and 85962.8.peg.383

10. Malonyl-CoA methyltransferase BioC
   S-Adenosyl-L-methionine + Malonyl-CoA -> S-Adenosyl-L-homocysteine + Malonyl-CoA methyl ester  (cytosol)

11. Malonyl-CoA condensation catalyzed by FabH
   proton + Malonyl-[acyl-carrier protein] + Malonyl-CoA methyl ester -> 3-ketoglutaryl-ACP methyl ester + carbon dioxide + Coenzyme A  (cytosol)
   Genes: 85962.8.peg.1242

12. 3-ketoacyl-ACP-reductase (FabG)
   3-ketoglutaryl-ACP methyl ester + proton + Nicotinamide adenine dinucleotide phosphate - reduced -> 3-hydroxyglutaryl-ACP methyl ester + Nicotinamide adenine dinucleotide phosphate  (cytosol)
   Genes: 85962.8.peg.1242

13. 3-hydroxyacyl-ACP-dehydratase (FabZ)
   3-hydroxyglutaryl-ACP methyl ester -> Enoylglutaryl-ACP methyl ester + Water  (cytosol)
   Genes: 85962.8.peg.1242

14. Enoyl-ACP-reductase (FabI)
   Enoylglutaryl-ACP methyl ester + proton + Nicotinamide adenine dinucleotide phosphate - reduced -> Glutaryl-ACP methyl ester + Nicotinamide adenine dinucleotide phosphate  (cytosol)
   Genes: 85962.8.peg.1242

15. Glutaryl-ACP condensation catalyzed by FabB or FabF
   Glutaryl-ACP methyl ester + proton + Malonyl-[acyl-carrier protein] -> 3-ketopimeloyl-ACP methyl ester + acyl carrier protein + carbon dioxide  (cytosol)
   Genes: 85962.8.peg.1242

16. 3-ketoacyl-ACP-reductase (FabG)
   3-ketopimeloyl-ACP methyl ester + proton + Nicotinamide adenine dinucleotide phosphate - reduced -> 3-hydroxypimeloyl-ACP methyl ester + Nicotinamide adenine dinucleotide phosphate  (cytosol)
   Genes: 85962.8.peg.1242

17. 3-hydroxyacyl-ACP-dehydratase (FabZ)
   3-hydroxypimeloyl-ACP methyl ester -> Enoylpimeloyl-ACP methyl ester + Water  (cytosol)
   Genes: 85962.8.peg.1242

18. Enoyl-ACP-reductase (FabI)
   Enoylpimeloyl-ACP methyl ester + proton + Nicotinamide adenine dinucleotide phosphate - reduced -> Nicotinamide adenine dinucleotide phosphate + Pimeloyl-ACP methyl ester  (cytosol)
   Genes: 85962.8.peg.1242

19. Cleavage of ester from pimeloyl-ACP methyl ester (BioH)
   Water + Pimeloyl-ACP methyl ester -> proton + methanol + Pimeloyl-ACP  (cytosol)